AGORA2 Bacteroides fragilis CL03T00C08: Biotin metabolism
Organism: Bacteroides fragilis CL03T00C08
8 reactions and 9 genes.

1. 8-amino-7-oxononanoate synthase (AOXSr), EC 2.3.1.47
   L-alanine + proton + Pimeloyl-CoA <=> 8-Amino-7-oxononanoate + Carbon dioxide + Coenzyme A  (cytosol)

2. adenosylmethionine-8-amino-7-oxononanoate transaminase (AMAOTr), EC 2.6.1.62
   8-Amino-7-oxononanoate + S-Adenosyl-L-methionine <=> S-Adenosyl-4-methylthio-2-oxobutanoate + 7,8-Diaminononanoate  (cytosol)
   Genes: 997878.3.1661.peg

3. dethiobiotin synthase (DBTS), EC 6.3.3.3
   ATP + Carbon dioxide + 7,8-Diaminononanoate => ADP + Dethiobiotin + 3 proton + hydrogenphosphate  (cytosol)
   Genes: 997878.3.1658.peg

4. Biotin synthase (BTS4), EC 2.8.1.6
   S-Adenosyl-L-methionine + Dethiobiotin + Sulfur => Biotin + 5-Deoxyadenosine + proton + L-methionine  (cytosol)
   Genes: 997878.3.1661.peg

5. Biotin-amide amidohydrolase (BAAH)
   Biotin amide + Water <=> Biotin + Ammonium  (cytosol)
   Genes: HMPREF1066_RS19370 or WP_005784125.1

6. biotin-carboxyl-carrier-protein:carbon-dioxide ligase (ADP-forming) (BTNCLi)
   Holocarboxylase (biotin covalent bound to Lys residue of apoC) + ATP + Bicarbonate => ADP + Carboxybiotin-carboxyl-carrier protein + proton + hydrogenphosphate  (cytosol)
   Genes: (HMPREF1066_RS04775 or HMPREF1066_RS13465) and (HMPREF1066_RS13470 or HMPREF1066_RS04780) and unknown genes

7. Biotinidase (Biotin) (BTND1), EC 3.5.1.12
   Biocytin + Water => Biotin + L-lysine  (cytosol)
   Genes: HMPREF1066_RS19370 or WP_005784125.1

8. Malonyl-CoA methyltransferase BioC (MALCOAMT), EC 2.1.1.197
   S-Adenosyl-L-methionine + Malonyl-CoA => S-Adenosyl-L-homocysteine + Malonyl-CoA methyl ester  (cytosol)
   Genes: 997878.3.1659_2.peg